AGORA2 Escherichia coli O157 H7 str FRIK966: Glyoxylate and dicarboxylate metabolism
Organism: Escherichia coli O157 H7 str FRIK966
13 reactions and 19 genes.

- Formate + NAD+ → CO2 + NADH in the cytosol. Formate Dehydrogenase (EC 1.2.1.2), encoded by MBRIEC_RS0115115 or MBRIEC_RS0115125 or MBRIEC_RS0115120 or MBRIEC_RS0114985 or MBRIEC_RS0115940 or MBRIEC_RS0115930 or MBRIEC_RS0115935 or MBRIEC_RS0115950.
- glycolaldehyde + H2O + NAD+ ⇌ glycolate + 2 H+ + NADH in the cytosol. Glycolaldehyde dehydrogenase (EC 1.2.1.21), encoded by MBRIEC_RS0116405.
- CoA + H+ + L-malate ⇌ Acetyl-CoA + glyoxylate + H2O in the cytosol. Glyoxylate synthase, reversible (EC 2.3.3.9), encoded by 570506.3.2895_44.peg.
- 2 glyoxylate + H+ → 2-Hydroxy-3-oxopropanoate + CO2 in the cytosol. glyoxalate carboligase (EC 4.1.1.47), encoded by MBRIEC_RS0118015.
- 3-hydroxypyruvate ⇌ 2-Hydroxy-3-oxopropanoate in the cytosol. hydroxypyruvate isomerase (EC 5.3.1.22), encoded by MBRIEC_RS0118020.
- 2-Hydroxy-3-oxopropanoate + H+ + NADH → D-glycerate + NAD+ in the cytosol. tartronate semialdehyde reductase irreversible, encoded by MBRIEC_RS0118025 or MBRIEC_RS0104145.
- 2-Hydroxy-3-oxopropanoate + H+ + NADPH ⇌ D-glycerate + NADP+ in the cytosol. tartronate semialdehyde reductase, NADP (EC 1.1.1.60), encoded by MBRIEC_RS0104145 or MBRIEC_RS0118025.
- H+ + (S)-lactaldehyde + NADH ⇌ (S)-propane-1,2-diol + NAD+ in the cytosol. lacaldehyde reductase (S-propane-1,2-diol forming) (EC 1.1.1.77), encoded by MBRIEC_RS0112575.
- 2-phosphonatoglycolate(3-) + H2O → glycolate + phosphate in the cytosol. Phosphoglycolate Phosphatase (EC 3.1.3.18), encoded by MBRIEC_RS0101260.
- H+ + L-tartrate → CO2 + D-glycerate in the cytosol. (R,R)-tartrate carboxy-lyase (D-glycerate-forming), irreversible, encoded by MBRIEC_RS0120270 and MBRIEC_RS0120270.
- L-tartrate → H2O + Oxaloacetate in the cytosol. L(+)-tartrate dehydratase (EC 4.2.1.32), encoded by MBRIEC_RS0103855 or MBRIEC_RS0103850.
- NAD+ + L-tartrate ⇌ H+ + NADH + Oxaloglycolate in the cytosol. tartrate dehydrogenase (EC 1.1.1.93), encoded by MBRIEC_RS0120270 and MBRIEC_RS0120270.
- NAD+ + meso-Tartrate ⇌ H+ + NADH + Oxaloglycolate in the cytosol. meso-Tartaric acid:NAD+ oxidoreductase (EC 1.1.1.93), encoded by MBRIEC_RS0120270 and MBRIEC_RS0120270.